Drug metabolism in Streptococcus pneumoniae 2071247
Subsystem of AGORA2 Streptococcus pneumoniae 2071247, a genome-scale metabolic model of Streptococcus pneumoniae 2071247, version 2.01. It holds 5 reactions and 4 genes.

1. Chloramphenicol Microbiota nitroreduction (CAP_NR)
   Chloramphenicol + H+ + NADPH <=> H2O + NADP+ + Nitrosochloramphenicol  (cytosol)
   Genes: 914143.3.845.peg

2. Clonazepam Microbiota nitroreduction (CZP_NR)
   Clonazepam + 3 H+ + 3 NADPH <=> 7-Aminoclonazepam + 2 H2O + 3 NADP+  (cytosol)
   Genes: 914143.3.845.peg

3. Cytidine Deaminase (Gemcitabine) (DFDCYTDD)
   Gemcitabine + H2O + H+ => 2,2-Difluorodeoxyuridine + Ammonium  (cytosol)
   Genes: 914143.3.1054.peg or 914143.3.2186.peg

4. B-Galactosidase (Lactulose), Extracellular (GALASE_LACTLe)
   H2O + Lactulose => D-Fructose + D-Galactose  (extracellular space)
   Genes: 914143.3.874_8.peg

5. Nitrazepam Microbiota nitroreduction (NZP_NR)
   3 H+ + 3 NADPH + Nitrazepam, Benzalin, Neozepam <=> 7-Amino Nitrozepam + 2 H2O + 3 NADP+  (cytosol)
   Genes: 914143.3.845.peg